Butanoate metabolism - Acinetobacter sp. LF10
KEGG pathway aclf00650
Organism: Acinetobacter sp. LF10 (Prokaryotes > Bacteria > other Gammaproteobacteria > Acinetobacter)
Projected from a reference pathway through KEGG orthologs, so not all of it need apply to this organism.
Only part of this genome's gene assignments is listed here.
Class: Metabolism > Carbohydrate metabolism

Reactions:
* 4-Aminobutanoate <=> Succinate semialdehyde. 4-Aminobutanoate + 2-Oxoglutarate <=> Succinate semialdehyde + L-Glutamate (R01648, EC 2.6.1.19). Catalysed by 4-aminobutyrate aminotransferase: gabT (ACN19N_00890).
* Succinate <=> Fumarate. Quinone + Succinate <=> Hydroquinone + Fumarate (R02164, EC 1.3.5.1). Catalysed by succinate dehydrogenase flavoprotein subunit: sdhA (ACN19N_11360); succinate dehydrogenase membrane anchor subunit: sdhD (ACN19N_11365).
* Pyruvate => (S)-2-Acetolactate. (S)-2-Acetolactate + CO2 <=> 2 Pyruvate (R00226, EC 2.2.1.6). Catalysed by acetolactate synthase I/III small subunit: ilvN (ACN19N_13330).
* Crotonoyl-CoA <=> (S)-3-Hydroxybutanoyl-CoA. (S)-3-Hydroxybutanoyl-CoA <=> Crotonoyl-CoA + H2O (R03026, EC 4.2.1.17). Catalysed by 3-hydroxyacyl-CoA dehydrogenase / enoyl-CoA hydratase / 3-hydroxybutyryl-CoA epimerase / enoyl-CoA isomerase: fadB (ACN19N_14135).
* (S)-3-Hydroxybutanoyl-CoA <=> Acetoacetyl-CoA. (S)-3-Hydroxybutanoyl-CoA + NAD+ <=> Acetoacetyl-CoA + NADH + H+ (R01975, EC 1.1.1.35). Catalysed by 3-hydroxyacyl-CoA dehydrogenase / enoyl-CoA hydratase / 3-hydroxybutyryl-CoA epimerase / enoyl-CoA isomerase: fadB.
* (S)-3-Hydroxybutanoyl-CoA <=> (R)-3-Hydroxybutanoyl-CoA (R03276, EC 5.1.2.3). Catalysed by 3-hydroxyacyl-CoA dehydrogenase / enoyl-CoA hydratase / 3-hydroxybutyryl-CoA epimerase / enoyl-CoA isomerase: fadB.
